I48 (AGStecher/OMM12-Resource): L-cysteine biosynthesis III (from L-homocysteine)
Organism: Bacteroides caecimuris
10 reactions and 3 genes.

1. L-Serine hydro-lyase (adding homocysteine), EC 4.2.1.22, 4.2.1.21
   L-Serine + Homocysteine ⇌ H2O + Cystathionine  (cytosol)
   Genes: QQR15880_1
   KEGG R01289; MetaNetX MNXR106903

2. L-cystathionine cysteine-lyase (deaminating; 2-oxobutanoate-forming), EC 4.4.1.1, 4.2.1.15
   H2O + Cystathionine → NH3 + 2-Oxobutyrate + L-Cysteine  (cytosol)
   Genes: QQR16446_1 or QQR16731_1

3. L-Cysteine hydrogen-sulfide-lyase (deaminating; pyruvate-forming), EC 4.4.1.1, 4.2.1.15
   H2O + L-Cysteine → Pyruvate + H+ + NH3 + H2S  (cytosol)
   Genes: QQR16446_1 or QQR16731_1
   KEGG R00782; MetaNetX MNXR96994

4. L-Cystine L-Cysteine-lyase (deaminating), EC 4.4.1.1, 4.2.1.15
   H2O + L-Cystine ⇌ Pyruvate + NH3 + Thiocysteine  (cytosol)
   Genes: QQR16446_1 or QQR16731_1
   KEGG R02408; MetaNetX MNXR96943

5. L-serine hydro-lyase (adding hydrogen sulfide, L-cysteine-forming), EC 4.2.1.22, 4.2.1.21
   H+ + L-Serine + H2S ⇌ H2O + L-Cysteine  (cytosol)
   Genes: QQR15880_1
   KEGG R00891; MetaNetX MNXR96986

6. Selenomethionine methanethiol-lyase (deaminating), EC 4.4.1.11
   H2O + Selenomethionine ⇌ NH3 + 2-Oxobutyrate + Methaneselenol  (cytosol)
   Genes: QQR16446_1 or QQR16731_1
   KEGG R04770; MetaNetX MNXR109104

7. Selenocystathionine Lysteine-lyase (deaminating), EC 4.4.1.1, 4.2.1.15
   H2O + Selenocystathionine ⇌ NH3 + 2-Oxobutyrate + Selenocysteine  (cytosol)
   Genes: QQR16446_1 or QQR16731_1
   KEGG R04930; MetaNetX MNXR104315

8. L-Serine hydro-lyase (adding homocysteine), EC 4.2.1.22, 4.2.1.21
   L-Serine + Selenohomocysteine ⇌ H2O + Selenocystathionine  (cytosol)
   Genes: QQR15880_1
   KEGG R04942; MetaNetX MNXR104317

9. 2-Aminobut-2-enoate aminohydrolase (spontaneous), EC 4.4.1.2
   H2O + 2-Aminobut-2-enoate → NH3 + 2-Oxobutyrate  (cytosol)
   Genes: QQR16446_1 or QQR16731_1
   KEGG R08637; MetaNetX MNXR112157

10. L-serine hydro-lyase (adding homocysteine; L-cystathionine-forming), EC 4.2.1.22, 4.2.1.21
   L-Serine + Homocysteine ⇌ H2O + (2R)-2-azaniumyl-4-{[(2R)-2-azaniumyl-2-carboxylatoethyl]sulfanyl}butanoate  (cytosol)
   Genes: QQR15880_1

Genes: QQR16446_1, QQR16731_1, QQR15880_1